Pathway: Base excision repair - Acinetobacter sp. DUT-2
KEGG pathway acw03410
Organism: Acinetobacter sp. DUT-2 (Prokaryotes > Bacteria > other Gammaproteobacteria > Acinetobacter)
Genes are placed on KEGG's reference pathway by orthology. The organism may not use every step.
Only part of this genome's gene assignments is listed here.
Class: Genetic Information Processing > Replication and repair

## Genes
- A0J50_00645: DNA-(apurinic or apyrimidinic site) lyase [K01142; EC 3.1.11.2]
- A0J50_00135: DNA-3-methyladenine glycosidase [K01246; EC 3.2.2.20]
- ligA (A0J50_13505): DNA ligase (NAD(+)) LigA [K01972; EC 6.5.1.2]
- A0J50_14215: DNA polymerase I [K02335; EC 2.7.7.7]
- A0J50_00150: A/G-specific adenine glycosylase [K03575; EC 3.2.2.31]
- A0J50_09550: uracil-DNA glycosylase [K03648; EC 3.2.2.27]
- A0J50_03065: 3-methyladenine DNA glycosylase [K03652; EC 3.2.2.21]
- A0J50_03060: DNA-formamidopyrimidine glycosylase [K10563; EC 3.2.2.23, 4.2.99.18]
- A0J50_12315: endonuclease III [K10773; EC 3.2.2.-, 4.2.99.18]
